One subsystem of B_adolescentis (behzadk/ParaGEM), a genome-scale metabolic model of an organism or community that the file does not name: 7 reactions.
The model file names no subsystems; reactions are grouped by the subsystem or pathway that their identifiers have in BiGG, VMH, KEGG or MetaCyc, so a group may be only a fragment of its pathway.

1. B-ketoacyl synthetase (Iso-C14:0), EC 2.3.1.41
   14 H+ + 5 Malonyl-CoA + 10 NADPH + Isobutyryl-CoA -> 5 CO2 + 6 CoA + 4 H2O + 10 NADP+ + Fatty acid (Iso-C14:0)  (cytosol)

2. B-ketoacyl synthetase (Iso-C17:0), EC 2.3.1.41
   17 H+ + 6 Malonyl-CoA + 12 NADPH + Isovaleryl-CoA -> 6 CO2 + 7 CoA + 5 H2O + 12 NADP+ + Fatty acid (Iso-C17:0)  (cytosol)

3. B-ketoacyl synthetase (Anteiso-C17:0), EC 2.3.1.41
   17 H+ + 6 Malonyl-CoA + 12 NADPH + 2-Methylbutanoyl-CoA -> 6 CO2 + 7 CoA + 5 H2O + 12 NADP+ + Fatty acid (Anteiso-C17:0)  (cytosol)

4. B-ketoacyl synthetase (Iso-C15:0), EC 2.3.1.41
   14 H+ + 5 Malonyl-CoA + 10 NADPH + Isovaleryl-CoA -> 5 CO2 + 6 CoA + 4 H2O + 10 NADP+ + Fatty acid (Iso-C15:0)  (cytosol)

5. B-ketoacyl synthetase (Anteiso-C15:0), EC 2.3.1.41
   14 H+ + 5 Malonyl-CoA + 10 NADPH + 2-Methylbutanoyl-CoA -> 5 CO2 + 6 CoA + 4 H2O + 10 NADP+ + Fatty acid (Anteiso-C15:0)  (cytosol)

6. B-ketoacyl synthetase (Iso-C16:0), EC 2.3.1.41
   17 H+ + 6 Malonyl-CoA + 12 NADPH + Isobutyryl-CoA -> 6 CO2 + 7 CoA + 5 H2O + 12 NADP+ + Fatty acid (iso-C16:0)  (cytosol)

7. B-ketoacyl synthetase (octadecanoate), EC 2.3.1.41
   Acetyl-CoA + 23 H+ + 8 Malonyl-CoA + 16 NADPH -> 8 CO2 + 9 CoA + 7 H2O + 16 NADP+ + Octadecanoate (n-C18:0)  (cytosol)

Subsystem: Fatty acid synthesis